One subsystem of Path2Models BMID000000141394, a genome-scale metabolic model of Yersinia pestis CO92: 25 reactions and 25 genes.
The model assigns no subsystems; reactions are grouped by the KEGG pathway of their KEGG reaction, so a group may be only a fragment of its pathway. Arrows are two-way because the pipeline did not curate directions.

reaction | equation | compartment | EC | gene rule | PMID
D-fructose-1,6-bisphosphate D-glyceraldehyde-3-phosphate-lyase (glycerone-phosphate-forming) | D-fructofuranose 1,6-bisphosphate(4-) <=> D-glyceraldehyde 3-phosphate + glycerone phosphate | intracellular | 4.1.2.13 | fbaA [YPO0920] or YPO_RS20915 [YPO3960] | -
D-glyceraldehyde-3-phosphate aldose-ketose-isomerase | glycerone phosphate <=> D-glyceraldehyde 3-phosphate | intracellular | 5.3.1.1 | tpiA [YPO0085] | -
D-Fructose 1-phosphate D-glyceraldehyde-3-phosphate-lyase | D-glyceraldehyde + glycerone phosphate <=> D-fructofuranose 1-phosphate(2-) | intracellular | 4.1.2.13 | fbaA [YPO0920] or YPO_RS20915 [YPO3960] | -
Protein-N(pai)-phosphohistidine:sugar N(pai)-phosphotransferase | 2 H(+) + Protein histidine + D-fructofuranose 1-phosphate(2-) <=> beta-D-fructofuranose + Protein N(pi)-phospho-L-histidine | intracellular | 2.7.1.69 | fruB [YPO1298] or fruA [YPO1300] | -
Protein-N(pai)-phosphohistidine:sugar N(pai)-phosphotransferase | 2 H(+) + Protein histidine + D-sorbitol-6-phosphate <=> D-mannitol + Protein N(pi)-phospho-L-histidine | intracellular | 2.7.1.69 | YPO_RS21465 [YPO4068] | -
Protein-N(pai)-phosphohistidine:sugar N(pai)-phosphotransferase | 2 H(+) + D-mannopyranose 6-phosphate(2-) + Protein histidine <=> D-mannopyranose + Protein N(pi)-phospho-L-histidine | intracellular | 2.7.1.69 | YPO_RS09765 [YPO1756] or YPO_RS09770 [YPO1757] or manX [YPO1758] | -
ATP:D-mannose 6-phosphotransferase | H(+) + D-mannopyranose 6-phosphate(2-) + ADP <=> D-mannopyranose + ATP | intracellular | 2.7.1.1, 2.7.1.7 | YPO_RS09765 [YPO1756] or YPO_RS09770 [YPO1757] or manX [YPO1758] | -
D-Mannitol:NAD+ 2-oxidoreductase | H(+) + NADH(2-) + beta-D-fructofuranose <=> D-mannitol + NAD(+) | intracellular | 1.1.1.11, 1.1.1.67 | dalD [YPO2325] | -
D-Glucitol:NAD+ 2-oxidoreductase | H(+) + NADH(2-) + beta-D-fructofuranose <=> D-glucitol + NAD(+) | intracellular | 1.1.1.12, 1.1.1.14, 1.1.1.15, 1.1.1.9 | YPO_RS13505 [YPO2502] | -
D-Mannitol-1-phosphate:NAD+ 5-oxidoreductase | H(+) + NADH(2-) + beta-D-fructofuranose 6-phosphate(2-) <=> NAD(+) + D-sorbitol-6-phosphate | intracellular | 1.1.1.140, 1.1.1.17 | YPO_RS21460 [YPO4067] | -
alpha-D-Glucose aldose-ketose-isomerase | alpha-D-glucose <=> beta-D-fructofuranose | intracellular | 5.3.1.5 | xylA [YPO4038] | -
D-Fructose 2-phosphate phosphatase | H2O + beta-D-fructofuranose 2-phosphate(2-) <=> beta-D-fructofuranose + phosphate | intracellular | 3.1.3.- | YPO_RS13780 [YPO2562] | -
ATP:D-fructose 6-phosphotransferase | H(+) + ADP + beta-D-fructofuranose 6-phosphate(2-) <=> beta-D-fructofuranose + ATP | intracellular | 2.7.1.1, 2.7.1.4 | mak [YPO3211] | -
ATP:D-fructose 1-phosphotransferase | H(+) + ADP + D-fructofuranose 1-phosphate(2-) <=> beta-D-fructofuranose + ATP | intracellular | 2.7.1.3 | fruB [YPO1298] or fruA [YPO1300] | -
ATP:D-fructose-1-phosphate 6-phosphotransferase | H(+) + D-fructofuranose 1,6-bisphosphate(4-) + ADP <=> ATP + D-fructofuranose 1-phosphate(2-) | intracellular | 2.7.1.56 | fruK [YPO1299] | -
L-Rhamnulose-1-phosphate lactaldehyde-lyase | (S)-lactaldehyde + glycerone phosphate <=> L-rhamnulose 1-phosphate(2-) | intracellular | 4.1.2.19 | rhaD [YPO0328] | -
ATP:L-rhamnulose 1-phosphotransferase | H(+) + L-rhamnulose 1-phosphate(2-) + ADP <=> L-rhamnulose + ATP | intracellular | 2.7.1.5 | rhaB [YPO0330] | -
L-Rhamnose ketol-isomerase | L-rhamnulose <=> L-rhamnopyranose | intracellular | 5.3.1.14 | YPO_RS02655 [YPO0329] | -
ATP:D-fructose-6-phosphate 1-phosphotransferase | H(+) + D-fructofuranose 1,6-bisphosphate(4-) + ADP <=> ATP + beta-D-fructofuranose 6-phosphate(2-) | intracellular | 2.7.1.11 | pfkA [YPO0078] or fbp [YPO3520] | -
D-Fructose-1,6-bisphosphate 1-phosphohydrolase | H2O + D-fructofuranose 1,6-bisphosphate(4-) <=> beta-D-fructofuranose 6-phosphate(2-) + phosphate | intracellular | 3.1.3.11 | fbp [YPO3520] or pfkA [YPO0078] | -
D-mannose-6-phosphate aldose-ketose-isomerase | beta-D-fructofuranose 6-phosphate(2-) <=> D-mannopyranose 6-phosphate(2-) | intracellular | 5.3.1.8 | manA [YPO2263] | -
D-mannose 6-phosphate 1,6-phosphomutase | alpha-D-mannose 1-phosphate(2-) <=> D-mannopyranose 6-phosphate(2-) | intracellular | 5.4.2.8 | YPO_RS13395 [YPO2479] or cpsG [YPO3097] | -
diphosphate:D-fructose-6-phosphate 1-phosphotransferase | H(+) + D-fructofuranose 1,6-bisphosphate(4-) + phosphate <=> diphosphate(3-) + beta-D-fructofuranose 6-phosphate(2-) | intracellular | 2.7.1.90 | pfkA [YPO0078] or fbp [YPO3520] | -
GTP:alpha-D-mannose-1-phosphate guanylyltransferase | H(+) + GTP + alpha-D-mannose 1-phosphate(2-) <=> diphosphate(3-) + GDP-alpha-D-mannose | intracellular | 2.7.7.13 | YPO_RS16455 [YPO3099] | -
GDP:D-mannose-1-phosphate guanylyltransferase | H(+) + GDP-alpha-D-mannose + phosphate <=> H(+) + GDP(2-) + alpha-D-mannose 1-phosphate(2-) | intracellular | 2.7.7.22 | YPO_RS16455 [YPO3099] | -

Subsystem: Fructose and mannose metabolism